One subsystem of FNEF8-bin_7_model_KBase_model (celawson87/reverseEcology), a genome-scale metabolic model of an organism or community that the file does not name: 13 reactions and 15 genes.
The model file names no subsystems; reactions are grouped by the subsystem or pathway that their identifiers have in BiGG, VMH, KEGG or MetaCyc, so a group may be only a fragment of its pathway.

- 2-Oxoglutarate + L-histidinol-phosphate <-> L-Glutamate + imidazole acetol-phosphate in the cytosol_0. 5-Amino-2-oxopentanoate:2-oxoglutarate aminotransferase (EC 2.6.1.9), encoded by FNEF8-bin_7.genome.CDS.3077.
- L-Glutamate + Formamide -> H2O + N-Formimino-L-glutamate in the cytosol_0. N-Formimino-L-glutamate formiminohydrolase (EC 3.5.3.8), encoded by FNEF8-bin_7.genome.CDS.2076.
- L-Glutamate + 5-Formiminotetrahydrofolate <-> Tetrahydrofolate + N-Formimino-L-glutamate in the cytosol_0. 5-Formiminotetrahydrofolate:L-glutamate N-formiminotransferase (EC 2.1.2.5), encoded by FNEF8-bin_7.genome.CDS.2518.
- H2O + L-histidinol-phosphate -> Phosphate + L-Histidinol in the cytosol_0. L-Histidinol-phosphate phosphohydrolase (EC 3.1.3.15), encoded by FNEF8-bin_7.genome.CDS.3550.
- NAD + L-Histidinol <-> NADH + H+ + L-Histidinal in the cytosol_0. L-Histidinol:NAD+ oxidoreductase (EC 1.1.1.23), encoded by ((FNEF8-bin_7.genome.CDS.3076)) or ((FNEF8-bin_7.genome.CDS.3076)).
- H2O + NAD + L-Histidinal -> NADH + 2 H+ + L-Histidine in the cytosol_0. L-Histidinal:NAD+ oxidoreductase (EC 1.1.1.23), encoded by ((FNEF8-bin_7.genome.CDS.3076)) or ((FNEF8-bin_7.genome.CDS.3076)).
- L-Histidine -> NH3 + Urocanate in the cytosol_0. L histidine ammonia lyase urocanate forming (EC 4.3.1.3), encoded by FNEF8-bin_7.genome.CDS.2075.
- H+ + 4-Imidazolone-5-propanoate <-> H2O + Urocanate in the cytosol_0. 4,5-Dihydro-4-oxo-5-imidazolepropanoate hydro-lyase (EC 4.2.1.49), encoded by FNEF8-bin_7.genome.CDS.2073.
- H2O + Phosphoribosyl-AMP <-> phosphoribosylformiminoaicar-phosphate in the cytosol_0. 1-(5-phospho-D-ribosyl)-AMP 1,6-hydrolase (EC 3.5.4.19), encoded by FNEF8-bin_7.genome.CDS.2279.
- H2O + H+ + 4-Imidazolone-5-propanoate -> N-Formimino-L-glutamate in the cytosol_0. 4-imidazolone-5-propanoate amidohydrolase (EC 3.5.2.7), encoded by FNEF8-bin_7.genome.CDS.2074.
- L-Glutamine + phosphoribulosylformimino-AICAR-phosphate -> L-Glutamate + 2 H+ + D-erythro-imidazol-glycerol-phosphate + AICAR in the cytosol_0. Imidazole-glycerol-3-phosphate synthase (EC 2.4.2.-, 4.1.3.-, 4.3.2.10), encoded by FNEF8-bin_7.genome.CDS.3079.
- D-erythro-imidazol-glycerol-phosphate -> H2O + imidazole acetol-phosphate in the cytosol_0. D-erythro-1-(Imidazol-4-yl)glycerol 3-phosphate hydro-lyase (EC 4.2.1.19), encoded by FNEF8-bin_7.genome.CDS.3078.
- H2O + NAD + Imidazole acetaldehyde -> NADH + 2 H+ + 4-Imidazoleacetate in the cytosol_0. Imidazole acetaldehyde:NAD+ oxidoreductase (EC 1.2.1.3), encoded by FNEF8-bin_7.genome.CDS.2776 or FNEF8-bin_7.genome.CDS.3968 or FNEF8-bin_7.genome.CDS.2461 or FNEF8-bin_7.genome.CDS.2046.

Subsystem: Histidine metabolism